bile acids degradation in Anaerobutyricum hallii DSM 3353
Subsystem of Generated by homology with MetaCyc database (JunGeng/Microbiota-D3), a genome-scale metabolic model of Anaerobutyricum hallii DSM 3353. It holds 5 reactions and 3 genes.

- glycocholate + H2O -> cholate + glycine in the system. glycocholate hydrolase (EC 3.5.1.24), encoded by bsh or bsh.
- 12alpha-hydroxy-3-oxochol-4,6-dien-24-oyl-CoA + NADH + H+ -> 12alpha-hydroxy-3-oxochol-4-en-24-oyl-CoA + NAD+ in the system. 12alpha-hydroxy-3-oxochol-4,6-dien-24-oyl-CoA 6-reductase (EC 1.3.1.114), encoded by KDJ91_RS09105 or KDJ91_RS06220.
- 12alpha-hydroxy-3-oxochol-4-en-24-oyl-CoA + NADH + H+ -> 12alpha-hydroxy-3-oxocholan-24-oyl-CoA + NAD+ in the system. 12alpha-hydroxy-3-oxochol-4-en-24-oyl-CoA 4-reductase (EC 1.3.1.114), encoded by KDJ91_RS09105 or KDJ91_RS06220.
- 3-oxochol-4,6-dien-24-oyl-CoA + NADH + H+ -> 3-oxochol-4-en-24-oyl-CoA + NAD+ in the system. 3-oxochol-4,6-dien-24-oyl-CoA 6-reductase (EC 1.3.1.114), encoded by KDJ91_RS09105 or KDJ91_RS06220.
- 3-oxochol-4-en-24-oyl-CoA + NADH + H+ -> 3-oxocholan-24-oyl-CoA + NAD+ in the system. 3-oxochol-4-en-24-oyl-CoA 4-reductase (EC 1.3.1.114), encoded by KDJ91_RS09105 or KDJ91_RS06220.

Genes: bsh, KDJ91_RS09105, KDJ91_RS06220